map01120 in Lactiplantibacillus plantarum WCFS1
Subsystem of AU2 (SystemsBioinformatics/pub-data), a genome-scale metabolic model of Lactiplantibacillus plantarum WCFS1. It holds 49 reactions and 68 genes.

- ATP C10H12N5O13P3 + Alpha-D-Ribose 5-phosphate ⇌ 5-Phospho-alpha-D-ribose 1-diphosphate + H+ + AMP C10H12N5O7P in the cytosol. Phosphoribosylpyrophosphate synthetase (EC 2.7.6.1), encoded by lp_0471.
- 4-Carboxymuconolactone → 5-Oxo-4,5-dihydrofuran-2-acetate + H+ + CO2 in the cytosol. 4 carboxymuconolactone decarboxylase (EC 4.1.1.44), encoded by lp_2852.
- D-Glycerate 2-phosphate ⇌ H2O + Phosphoenolpyruvate in the cytosol. Enolase (EC 4.2.1.11), encoded by lp_0792.
- Phosphoenolpyruvate + H+ + ADP C10H12N5O10P2 → Pyruvate + ATP C10H12N5O13P3 in the cytosol. Pyruvate kinase (EC 2.7.1.40), encoded by lp_1897.
- NAD+ + Pyruvate + CoA → Acetyl-CoA + CO2 + NADH in the cytosol. Pyruvate dehydrogenase (EC 1.2.1, 1.2.1.51, 1.2.4.1), encoded by lp_2151 and lp_2152 and lp_2153 and lp_2154.
- L-Serine + Acetyl-CoA ⇌ O-Acetyl-L-serine + CoA in the cytosol. Serine O-acetyltransferase (EC 2.3.1.30), encoded by lp_0254.
- Hydrogen sulfide + O-Acetyl-L-serine → H+ + L-Cysteine + Acetate in the cytosol. Cysteine synthase (EC 2.5.1.47, 2.5.1.65), encoded by lp_0256.
- ATP C10H12N5O13P3 + Acetate ⇌ Acetyl phosphate + ADP C10H12N5O10P2 in the cytosol. Acetate kinase (EC 2.7.2.1, 2.7.2.15), encoded by (lp_0210) or (lp_2242) or (lp_0310).
- Acetyl-CoA + Phosphate ⇌ CoA + Acetyl phosphate in the cytosol. Phosphotransacetylase (EC 2.3.1.8), encoded by lp_0807.
- Acetyl-CoA + ATP C10H12N5O13P3 + Bicarbonate → Phosphate + H+ + ADP C10H12N5O10P2 + Malonyl CoA C24H33N7O19P3S in the cytosol. Acetyl-CoA carboxylase (EC 6.4.1.2), encoded by lp_1678 and lp_0337 and lp_1679 and lp_1676 and lp_1680.
- CoA + NAD+ + Acetaldehyde ⇌ Acetyl-CoA + NADH + H+ in the cytosol. Acetaldehyde dehydrogenase (acetylating) (EC 1.2.1.10), encoded by lp_3662.
- Pyruvate + CoA → Formate + Acetyl-CoA in the cytosol. Pyruvate formate lyase (EC 2.3.1.54), encoded by lp_3314 and lp_3313.
- Formate + 5,6,7,8-Tetrahydrofolate + ATP C10H12N5O13P3 → 10-Formyltetrahydrofolate + ADP C10H12N5O10P2 + Phosphate in the cytosol. Formate-tetrahydrofolate ligase (EC 6.3.4.3), encoded by lp_1779.
- H2O + 5,10-Methenyltetrahydrofolate ⇌ 10-Formyltetrahydrofolate + H+ in the cytosol. Methenyltetrahydrofolate cyclohydrolase (EC 1.5.1.15, 3.5.4.9), encoded by lp_1599.
- NAD+ + L-Lactate ⇌ H+ + Pyruvate + NADH in the cytosol. L-lactate dehydrogenase (EC 1.1.1.27), encoded by lp_0537.
- Pyruvate + ATP C10H12N5O13P3 + Bicarbonate → Phosphate + ADP C10H12N5O10P2 + H+ + Oxaloacetate in the cytosol. Pyruvate carboxylase (EC 6.4.1.1), encoded by lp_2136.
- 2-Oxoglutarate + L-Aspartate ⇌ Oxaloacetate + L-Glutamate in the cytosol. Aspartate transaminase (EC 2.6.1.1), encoded by lp_1739.
- ATP C10H12N5O13P3 + L-Glutamate + Ammonium → L-Glutamine + Phosphate + ADP C10H12N5O10P2 + H+ in the cytosol. Glutamine synthetase (EC 6.3.1.2), encoded by lp_1581.
- L-Glutamate + 2-Oxo-3-hydroxy-4-phosphobutanoate ⇌ 2-Oxoglutarate + O-Phospho-4-hydroxy-L-threonine in the cytosol. O-Phospho-4-hydroxy-L-threonine:2-oxoglutarate aminotransferase (EC 2.6.1.52), encoded by lp_0204.
- L-Glutamate + 3-Phosphohydroxypyruvate → 2-Oxoglutarate + O-Phospho-L-serine in the cytosol. Phosphoserine transaminase (EC 2.6.1.52), encoded by lp_0204.
- L-Glutamate + H+ → 4-Aminobutanoate + CO2 in the cytosol. Glutamate Decarboxylase (EC 4.1.1.15), encoded by lp_3420.
- ATP C10H12N5O13P3 + L-Homoserine → ADP C10H12N5O10P2 + O-Phospho-L-homoserine + H+ in the cytosol. Homoserine kinase (EC 2.7.1.39), encoded by lp_0572.
- O-Phospho-L-homoserine + H2O → L-Threonine + Phosphate in the cytosol. Threonine synthase (EC 4.2.3.1), encoded by lp_2758.
- L-Threonine → Acetaldehyde + Glycine in the cytosol. Threonine aldolase (EC 4.1.2.48, 4.1.2.5), encoded by lp_2375.
- NAD+ + Ethanol ⇌ H+ + NADH + Acetaldehyde in the cytosol. Alcohol dehydrogenase (ethanol) (EC 1.1.1.1, 1.1.1.71), encoded by (lp_2873) or (lp_3662).
- 5,6,7,8-Tetrahydrofolate + L-Serine ⇌ H2O + Glycine + 5,10-Methylenetetrahydrofolate in the cytosol. Glycine hydroxymethyltransferase, reversible (EC 2.1.2.1), encoded by lp_2375.
- 5,10-Methylenetetrahydrofolate + NADP+ ⇌ NADPH + 5,10-Methenyltetrahydrofolate in the cytosol. Methylenetetrahydrofolate dehydrogenase (NADP) (EC 1.5.1.5), encoded by lp_1599.
- ATP C10H12N5O13P3 + D-Glucose → ADP C10H12N5O10P2 + D-Glucose 6-phosphate + H+ in the cytosol. Hexokinase (D-glucose:ATP) (EC 2.7.1.1, 2.7.1.2), encoded by lp_1573.
- D-Glucose 6-phosphate ⇌ D-Fructose 6-phosphate in the cytosol. Glucose-6-phosphate isomerase (EC 5.3.1.9), encoded by lp_2502.
- D-Fructose 6-phosphate + ATP C10H12N5O13P3 → ADP C10H12N5O10P2 + D-Fructose 1,6-bisphosphate + H+ in the cytosol. Phosphofructokinase (EC 2.7.1.11), encoded by lp_1898.
- D-Fructose 1,6-bisphosphate ⇌ Glyceraldehyde 3-phosphate + Dihydroxyacetone phosphate in the cytosol. Fructose-bisphosphate aldolase (EC 4.1.2.13), encoded by lp_0330.
- Dihydroxyacetone phosphate ⇌ Glyceraldehyde 3-phosphate in the cytosol. Triose-phosphate isomerase (EC 5.3.1.1), encoded by lp_0791.
- D-Erythrose 4-phosphate + D-Xylulose 5-phosphate ⇌ Glyceraldehyde 3-phosphate + D-Fructose 6-phosphate in the cytosol. Transketolase (EC 2.2.1.1), encoded by (lp_3538) or (lp_1083).
- Alpha-D-Ribose 5-phosphate + D-Xylulose 5-phosphate ⇌ Glyceraldehyde 3-phosphate + Sedoheptulose 7-phosphate in the cytosol. Transketolase (EC 2.2.1.1), encoded by (lp_3538) or (lp_1083).
- Glyceraldehyde 3-phosphate + Phosphate + NAD+ ⇌ H+ + 3-Phospho-D-glyceroyl phosphate + NADH in the cytosol. Glyceraldehyde-3-phosphate dehydrogenase (EC 1.2.1.12, 1.2.1.59), encoded by lp_0789.
- 3-Phospho-D-glycerate + ATP C10H12N5O13P3 ⇌ ADP C10H12N5O10P2 + 3-Phospho-D-glyceroyl phosphate in the cytosol. Phosphoglycerate kinase (EC 2.7.2.3), encoded by lp_0790.
- D-Glucose 6-phosphate ⇌ Beta D glucose 6 phosphate C6H11O9P in the cytosol. Glucose 6 phosphate isomerase (EC 5.1.3.15, 5.3.1.9), encoded by lp_2502.
- 6-phospho-D-glucono-1,5-lactone + H2O → 6-Phospho-D-gluconate + H+ in the cytosol. 6-phosphogluconolactonase (EC 3.1.1.31), encoded by lp_2219.
- NADP+ + 6-Phospho-D-gluconate → NADPH + CO2 + D-Ribulose 5-phosphate in the cytosol. Phosphogluconate dehydrogenase (EC 1.1.1.351, 1.1.1.44), encoded by (lp_1251) or (lp_1541).
- Alpha-D-Ribose 5-phosphate ⇌ D-Ribulose 5-phosphate in the cytosol. Ribose-5-phosphate isomerase (EC 5.3.1.6), encoded by lp_0602.
- D-Ribulose 5-phosphate ⇌ D-Xylulose 5-phosphate in the cytosol. Ribulose 5-phosphate 3-epimerase (EC 5.1.3.1), encoded by lp_1621.
- D-Glycerate 2-phosphate ⇌ 3-Phospho-D-glycerate in the cytosol. Phosphoglycerate mutase (EC 5.4.2.1, 5.4.2.11, 5.4.2.12), encoded by (lp_2170) or (lp_3170) or (lp_2868) or (lp_0901) or (lp_0900).
- NAD+ + 3-Phospho-D-glycerate → 3-Phosphohydroxypyruvate + NADH + H+ in the cytosol. Phosphoglycerate dehydrogenase (EC 1.1.1.95), encoded by (lp_2790) or (lp_0203).
- Succinyl-CoA + 2,3,4,5-Tetrahydrodipicolinate + H2O → CoA + N-Succinyl-2-L-amino-6-oxoheptanedioate in the cytosol. Tetrahydrodipicolinate succinylase (EC 2.3.1.117), encoded by lp_2264.
- FAD + Succinate ⇌ Fumarate + FADH2 in the cytosol. Succinate dehydrogenase (EC 1.3.5.1), encoded by (lp_2733) or (lp_0952) or (lp_0055) or (lp_2732) or (lp_3491) or (lp_1425) or (lp_1424).
- NADP+ + L-Homoserine ⇌ L-Aspartate 4-semialdehyde + H+ + NADPH in the cytosol. Homoserine dehydrogenase (NADPH) (EC 1.1.1.3), encoded by lp_0571.
- NADP+ + L-Aspartate 4-semialdehyde + Phosphate ⇌ NADPH + H+ + 4-Phospho-L-aspartate in the cytosol. Aspartate-semialdehyde dehydrogenase (EC 1.2.1.11), encoded by (lp_2570) or (lp_1346).
- ATP C10H12N5O13P3 + L-Aspartate ⇌ ADP C10H12N5O10P2 + 4-Phospho-L-aspartate in the cytosol. Aspartate kinase (EC 2.7.2.4), encoded by lp_2308.
- Meso-2,6-Diaminoheptanedioate + H+ → L-Lysine + CO2 in the cytosol. Diaminopimelate decarboxylase (EC 4.1.1.20), encoded by lp_1713.

Genes: lp_2502, lp_1739, lp_0471, lp_2375, lp_2852, lp_1581, lp_0254, lp_2790, lp_0203, lp_0791, lp_0792, lp_2151, lp_2152, lp_2153, lp_2154, lp_1678, lp_0337, lp_1679, lp_1676, lp_1680, lp_0572, lp_1251, lp_1541, lp_0330, lp_1898, lp_3314, lp_3313, lp_1573, lp_2219, lp_2170, lp_3170, lp_2868, lp_0901, lp_0900, lp_0790, lp_1779, lp_0204, lp_2264, lp_1897, lp_0602, lp_2733, lp_0952, lp_0055, lp_2732, lp_3491, lp_1425, lp_1424, lp_2873, lp_3662, lp_1621, lp_3538, lp_1083, lp_0537, lp_1599, lp_0571, lp_0807, lp_2308, lp_2758, lp_0256, lp_1713, lp_0789, lp_2136, lp_0210, lp_2242, lp_0310, lp_3420, lp_2570, lp_1346